modelKMX_COL (edkerk/pcSecYeastSpecies): Transport (part 72 of 111)
Organism: an organism or community that the file does not name
21465 reactions and 269 genes.
The model file names no subsystems; reactions are grouped by the subsystem or pathway that their identifiers have in BiGG, VMH, KEGG or MetaCyc, so a group may be only a fragment of its pathway.

12648. r_1472_14_rvs_complex_formation
   KLMA_70001_folding [cell envelope] => r 1472 14 rvs complex [cytoplasm]

12649. r_1473_13_fwd_complex_formation
   KLMA_70001_folding [cell envelope] => r 1473 13 fwd complex [cytoplasm]

12650. r_1473_13_rvs_complex_formation
   KLMA_70001_folding [cell envelope] => r 1473 13 rvs complex [cytoplasm]

12651. r_1474_13_fwd_complex_formation
   KLMA_70001_folding [cell envelope] => r 1474 13 fwd complex [cytoplasm]

12652. r_1474_13_rvs_complex_formation
   KLMA_70001_folding [cell envelope] => r 1474 13 rvs complex [cytoplasm]

12653. r_1475_13_fwd_complex_formation
   KLMA_70001_folding [cell envelope] => r 1475 13 fwd complex [cytoplasm]

12654. r_1475_13_rvs_complex_formation
   KLMA_70001_folding [cell envelope] => r 1475 13 rvs complex [cytoplasm]

12655. r_1478_18_fwd_complex_formation
   KLMA_70001_folding [cell envelope] => r 1478 18 fwd complex [cytoplasm]

12656. r_1478_18_rvs_complex_formation
   KLMA_70001_folding [cell envelope] => r 1478 18 rvs complex [cytoplasm]

12657. r_1479_14_fwd_complex_formation
   KLMA_70001_folding [cell envelope] => r 1479 14 fwd complex [cytoplasm]

12658. r_1479_14_rvs_complex_formation
   KLMA_70001_folding [cell envelope] => r 1479 14 rvs complex [cytoplasm]

12659. r_1489_14_complex_formation
   KLMA_70001_folding [cell envelope] => r 1489 14 complex [cytoplasm]

12660. r_1490_16_fwd_complex_formation
   KLMA_70001_folding [cell envelope] => r 1490 16 fwd complex [cytoplasm]

12661. KLMA_70003 Signal peptidase (KLMA_70003_co_translation_TC_sec_SPC_complex)
   H2O [cytoplasm] + KLMA 70003 translocate 3 [cytoplasm] => KLMA_70003 [endoplasmic reticulum] + KLMA_70003_sp [endoplasmic reticulum]

12662. KLMA_70003_OG_EROG_Pmt2p_Pmt5p_Pmt1p_Pmt6p_Pmt4p_Pmt3p_complex ER O-glycosylation (KLMA_70003_OG_EROG_sec_Pmt2p_Pmt5p_Pmt1p_Pmt6p_Pmt4p_Pmt3p_complex)
   dolichyl D-mannosyl phosphate [endoplasmic reticulum] + KLMA_70003 [endoplasmic reticulum] => dolichyl phosphate[endoplasmic reticulum] + KLMA_70003_OG_M1 [endoplasmic reticulum]

12663. KLMA_70003_OG_M1_ERNG_NG_OSTC_complex ER N-glycosylation (KLMA_70003_ERNG_NG_sec_OSTC_complex)
   2 Glucose(3)Mannose(9)GlucoseNAc(2)-PP-dolichol [endoplasmic reticulum] + KLMA_70003_OG_M1 [endoplasmic reticulum] => 2 dolichyl phosphate[endoplasmic reticulum] + KLMA_70003_OG_M1_G3M9 [endoplasmic reticulum]

12664. KLMA_70003_export sp to cytosol (KLMA_70003_export_sp_to_c)
   KLMA_70003_sp [endoplasmic reticulum] => KLMA 70003 sp [cytoplasm]

12665. KLMA_70003_OG_M1_M9_Survaliancecplx formation of misfoled protein_Yos9p_Hrd1p_Hrd3p (KLMA_70003_ERADL_sec_Sbh1p_Sss1p_Ssh1p_Cdc48p_Ubx2p_Ufd1p_Npl4p_complex)
   8 Ubiquitin for Transfer [cytoplasm] + KLMA_70003_OG_M1_M9_misf_G5 [endoplasmic reticulum] => 8 Ubiquitin [cytoplasm] + KLMA 70003 OG M1 M9 misf G6 [cytoplasm]

12666. KLMA 70003 OG M1 M9 ERAD sec Dsk2p Rad23p Png1p Uba1p complex (KLMA_70003_ERAD7A_sec_Dsk2p_Rad23p_Png1p_Uba1p_complex)
   KLMA 70003 OG M1 M9 misf G6 [cytoplasm] => 4 N-acetyl-alpha-D-glucosamine 1-phosphate [cytoplasm] + 15 D-mannose [endoplasmic reticulum] + KLMA 70003 misfolding [cytoplasm]

12667. KLMA 70003 OG M1 M8 GNG G4 GOG G2 mature LDSV Arf1p Sec3p Sec5p Sec6p Sec8p Sec10p Sec15p Exo70p Exo84p Sec4p Chc1p Clc1p (KLMA_70003_LDSV_sec_Arf1p_Sec3p_Sec5p_Sec6p_Sec8p_Sec10p_Sec15p_Exo70p_Exo84p_Sec4p_Chc1p_Clc1p_complex)
   H2O [cytoplasm] + GTP [cytoplasm] + KLMA 70003 OG M1 M8 GNG G4 GOG G2 mature[Golgi] [Golgi] => H+ [cytoplasm] + phosphate [cytoplasm] + GDP [cytoplasm] + KLMA_70003_folding [cell envelope]

12668. r_1321_6_fwd_complex_formation
   KLMA_70003_folding [cell envelope] => r 1321 6 fwd complex [cytoplasm]

12669. r_1321_6_rvs_complex_formation
   KLMA_70003_folding [cell envelope] => r 1321 6 rvs complex [cytoplasm]

12670. r_1323_6_fwd_complex_formation
   KLMA_70003_folding [cell envelope] => r 1323 6 fwd complex [cytoplasm]

12671. r_1323_6_rvs_complex_formation
   KLMA_70003_folding [cell envelope] => r 1323 6 rvs complex [cytoplasm]

12672. r_1324_6_fwd_complex_formation
   KLMA_70003_folding [cell envelope] => r 1324 6 fwd complex [cytoplasm]

12673. r_1324_6_rvs_complex_formation
   KLMA_70003_folding [cell envelope] => r 1324 6 rvs complex [cytoplasm]

12674. r_1326_6_fwd_complex_formation
   KLMA_70003_folding [cell envelope] => r 1326 6 fwd complex [cytoplasm]

12675. r_1326_6_rvs_complex_formation
   KLMA_70003_folding [cell envelope] => r 1326 6 rvs complex [cytoplasm]

12676. r_1331_6_fwd_complex_formation
   KLMA_70003_folding [cell envelope] => r 1331 6 fwd complex [cytoplasm]

12677. r_1331_6_rvs_complex_formation
   KLMA_70003_folding [cell envelope] => r 1331 6 rvs complex [cytoplasm]

12678. r_1334_6_fwd_complex_formation
   KLMA_70003_folding [cell envelope] => r 1334 6 fwd complex [cytoplasm]

12679. r_1334_6_rvs_complex_formation
   KLMA_70003_folding [cell envelope] => r 1334 6 rvs complex [cytoplasm]

12680. r_1335_6_fwd_complex_formation
   KLMA_70003_folding [cell envelope] => r 1335 6 fwd complex [cytoplasm]

12681. r_1335_6_rvs_complex_formation
   KLMA_70003_folding [cell envelope] => r 1335 6 rvs complex [cytoplasm]

12682. r_1336_6_fwd_complex_formation
   KLMA_70003_folding [cell envelope] => r 1336 6 fwd complex [cytoplasm]

12683. r_1336_6_rvs_complex_formation
   KLMA_70003_folding [cell envelope] => r 1336 6 rvs complex [cytoplasm]

12684. r_1337_6_fwd_complex_formation
   KLMA_70003_folding [cell envelope] => r 1337 6 fwd complex [cytoplasm]

12685. r_1337_6_rvs_complex_formation
   KLMA_70003_folding [cell envelope] => r 1337 6 rvs complex [cytoplasm]

12686. r_1338_6_fwd_complex_formation
   KLMA_70003_folding [cell envelope] => r 1338 6 fwd complex [cytoplasm]

12687. r_1338_6_rvs_complex_formation
   KLMA_70003_folding [cell envelope] => r 1338 6 rvs complex [cytoplasm]

12688. r_1339_6_fwd_complex_formation
   KLMA_70003_folding [cell envelope] => r 1339 6 fwd complex [cytoplasm]

12689. r_1339_6_rvs_complex_formation
   KLMA_70003_folding [cell envelope] => r 1339 6 rvs complex [cytoplasm]

12690. r_1343_6_fwd_complex_formation
   KLMA_70003_folding [cell envelope] => r 1343 6 fwd complex [cytoplasm]

12691. r_1343_6_rvs_complex_formation
   KLMA_70003_folding [cell envelope] => r 1343 6 rvs complex [cytoplasm]

12692. r_1344_6_fwd_complex_formation
   KLMA_70003_folding [cell envelope] => r 1344 6 fwd complex [cytoplasm]

12693. r_1344_6_rvs_complex_formation
   KLMA_70003_folding [cell envelope] => r 1344 6 rvs complex [cytoplasm]

12694. r_1350_6_fwd_complex_formation
   KLMA_70003_folding [cell envelope] => r 1350 6 fwd complex [cytoplasm]

12695. r_1350_6_rvs_complex_formation
   KLMA_70003_folding [cell envelope] => r 1350 6 rvs complex [cytoplasm]

12696. r_1355_6_fwd_complex_formation
   KLMA_70003_folding [cell envelope] => r 1355 6 fwd complex [cytoplasm]

12697. r_1355_6_rvs_complex_formation
   KLMA_70003_folding [cell envelope] => r 1355 6 rvs complex [cytoplasm]

12698. r_1380_6_fwd_complex_formation
   KLMA_70003_folding [cell envelope] => r 1380 6 fwd complex [cytoplasm]

12699. r_1380_6_rvs_complex_formation
   KLMA_70003_folding [cell envelope] => r 1380 6 rvs complex [cytoplasm]

12700. r_1381_6_fwd_complex_formation
   KLMA_70003_folding [cell envelope] => r 1381 6 fwd complex [cytoplasm]

12701. r_1381_6_rvs_complex_formation
   KLMA_70003_folding [cell envelope] => r 1381 6 rvs complex [cytoplasm]

12702. r_1382_7_fwd_complex_formation
   KLMA_70003_folding [cell envelope] => r 1382 7 fwd complex [cytoplasm]

12703. r_1382_7_rvs_complex_formation
   KLMA_70003_folding [cell envelope] => r 1382 7 rvs complex [cytoplasm]

12704. r_1390_6_fwd_complex_formation
   KLMA_70003_folding [cell envelope] => r 1390 6 fwd complex [cytoplasm]

12705. r_1390_6_rvs_complex_formation
   KLMA_70003_folding [cell envelope] => r 1390 6 rvs complex [cytoplasm]

12706. r_1392_6_fwd_complex_formation
   KLMA_70003_folding [cell envelope] => r 1392 6 fwd complex [cytoplasm]

12707. r_1392_6_rvs_complex_formation
   KLMA_70003_folding [cell envelope] => r 1392 6 rvs complex [cytoplasm]

12708. r_1395_6_fwd_complex_formation
   KLMA_70003_folding [cell envelope] => r 1395 6 fwd complex [cytoplasm]

12709. r_1395_6_rvs_complex_formation
   KLMA_70003_folding [cell envelope] => r 1395 6 rvs complex [cytoplasm]

12710. r_1398_6_fwd_complex_formation
   KLMA_70003_folding [cell envelope] => r 1398 6 fwd complex [cytoplasm]

12711. r_1398_6_rvs_complex_formation
   KLMA_70003_folding [cell envelope] => r 1398 6 rvs complex [cytoplasm]

12712. r_1562_6_fwd_complex_formation
   KLMA_70003_folding [cell envelope] => r 1562 6 fwd complex [cytoplasm]

12713. r_1562_6_rvs_complex_formation
   KLMA_70003_folding [cell envelope] => r 1562 6 rvs complex [cytoplasm]

12714. r_1568_6_fwd_complex_formation
   KLMA_70003_folding [cell envelope] => r 1568 6 fwd complex [cytoplasm]

12715. r_1568_6_rvs_complex_formation
   KLMA_70003_folding [cell envelope] => r 1568 6 rvs complex [cytoplasm]

12716. r_1569_6_fwd_complex_formation
   KLMA_70003_folding [cell envelope] => r 1569 6 fwd complex [cytoplasm]

12717. r_1569_6_rvs_complex_formation
   KLMA_70003_folding [cell envelope] => r 1569 6 rvs complex [cytoplasm]

12718. KLMA_70007_Post_translation_PSTA_sec_BIP_NEFS_complex
   13 ATP [cytoplasm] + 13 H2O [cytoplasm] + KLMA 70007 translocate 3 [cytoplasm] => 13 H+ [cytoplasm] + 13 ADP [cytoplasm] + 13 phosphate [cytoplasm] + KLMA_70007 [endoplasmic reticulum]

12719. KLMA_70007_Survaliancecplx formation of misfoled protein_Yos9p_Hrd1p_Hrd3p (KLMA_70007_ERADL_sec_Sbh1p_Sss1p_Ssh1p_Cdc48p_Ubx2p_Ufd1p_Npl4p_complex)
   8 Ubiquitin for Transfer [cytoplasm] + KLMA_70007_misf_G5 [endoplasmic reticulum] => 8 Ubiquitin [cytoplasm] + KLMA 70007 misf G6 [cytoplasm]

12720. KLMA 70007 mature LDSV Arf1p Sec3p Sec5p Sec6p Sec8p Sec10p Sec15p Exo70p Exo84p Sec4p Chc1p Clc1p (KLMA_70007_LDSV_sec_Arf1p_Sec3p_Sec5p_Sec6p_Sec8p_Sec10p_Sec15p_Exo70p_Exo84p_Sec4p_Chc1p_Clc1p_complex)
   H2O [cytoplasm] + GTP [cytoplasm] + KLMA 70007 mature[Golgi] [Golgi] => H+ [cytoplasm] + phosphate [cytoplasm] + GDP [cytoplasm] + KLMA_70007_folding [cell envelope]

12721. r_1320_2_complex_formation
   KLMA_70007_folding [cell envelope] => r 1320 2 complex [cytoplasm]

12722. r_1329_2_complex_formation
   KLMA_70007_folding [cell envelope] => r 1329 2 complex [cytoplasm]

12723. r_1351_2_complex_formation
   KLMA_70007_folding [cell envelope] => r 1351 2 complex [cytoplasm]

12724. r_1386_2_complex_formation
   KLMA_70007_folding [cell envelope] => r 1386 2 complex [cytoplasm]

12725. r_1387_2_complex_formation
   KLMA_70007_folding [cell envelope] => r 1387 2 complex [cytoplasm]

12726. KLMA_70045 Signal peptidase (KLMA_70045_co_translation_TC_sec_SPC_complex)
   H2O [cytoplasm] + KLMA 70045 translocate 3 [cytoplasm] => KLMA_70045 [endoplasmic reticulum] + KLMA_70045_sp [endoplasmic reticulum]

12727. KLMA_70045_OG_EROG_Pmt2p_Pmt5p_Pmt1p_Pmt6p_Pmt4p_Pmt3p_complex ER O-glycosylation (KLMA_70045_OG_EROG_sec_Pmt2p_Pmt5p_Pmt1p_Pmt6p_Pmt4p_Pmt3p_complex)
   dolichyl D-mannosyl phosphate [endoplasmic reticulum] + KLMA_70045 [endoplasmic reticulum] => dolichyl phosphate[endoplasmic reticulum] + KLMA_70045_OG_M1 [endoplasmic reticulum]

12728. KLMA_70045_OG_M1_ERNG_NG_OSTC_complex ER N-glycosylation (KLMA_70045_ERNG_NG_sec_OSTC_complex)
   8 Glucose(3)Mannose(9)GlucoseNAc(2)-PP-dolichol [endoplasmic reticulum] + KLMA_70045_OG_M1 [endoplasmic reticulum] => 8 dolichyl phosphate[endoplasmic reticulum] + KLMA_70045_OG_M1_G3M9 [endoplasmic reticulum]

12729. KLMA_70045_export sp to cytosol (KLMA_70045_export_sp_to_c)
   KLMA_70045_sp [endoplasmic reticulum] => KLMA 70045 sp [cytoplasm]

12730. KLMA 70045 OG M1 M9 ERADM sec Sbh1p Sss1p Ssh1p Cdc48p Ubx2p Ufd1p Npl4p complex (KLMA_70045_ERADM_sec_Sbh1p_Sss1p_Ssh1p_Cdc48p_Ubx2p_Ufd1p_Npl4p_complex)
   8 Ubiquitin for Transfer [cytoplasm] + KLMA_70045_OG_M1_M9_misf_G5 [endoplasmic reticulum] => 8 Ubiquitin [cytoplasm] + KLMA 70045 OG M1 M9 misf G6 [cytoplasm]

12731. KLMA 70045 OG M1 M9 ERAD sec Dsk2p Rad23p Png1p Uba1p complex (KLMA_70045_ERAD7A_sec_Dsk2p_Rad23p_Png1p_Uba1p_complex)
   KLMA 70045 OG M1 M9 misf G6 [cytoplasm] => 16 N-acetyl-alpha-D-glucosamine 1-phosphate [cytoplasm] + 57 D-mannose [endoplasmic reticulum] + KLMA 70045 misfolding [cytoplasm]

12732. KLMA 70045 OG M1 M8 GNG G4 GOG G2 mature GLER COPI formation Arf1p Gea1p Gea2p Rer1p Erd2p Cop1p Sec26p Sec27p Sec21p Ret2p Sec28p Ret3p (KLMA_70045_GLER_COPI_formation_sec_Arf1p_Gea1p_Gea2p_Rer1p_Erd2p_Cop1p_Sec26p_Sec27p_Sec21p_Ret2p_Sec28p_Ret3p_complex)
   2 H2O [cytoplasm] + 2 GTP [cytoplasm] + KLMA 70045 OG M1 M8 GNG G4 GOG G2 mature[Golgi] [Golgi] => 2 H+ [cytoplasm] + 2 phosphate [cytoplasm] + 2 GDP [cytoplasm] + KLMA 70045 OG M1 M8 GNG G4 GOG G2 mature COPI G1 [cytoplasm]

12733. KLMA 70045 OG M1 M8 GNG G4 GOG G2 mature GLER COPI uncoating and fission Rer1p Ret2p Cop1p Sec27p Sec21p Bet1p (KLMA_70045_GLER_COPI_uncoating_and_fission_sec_Rer1p_Ret2p_Cop1p_Sec27p_Sec21p_Bet1p_complex)
   KLMA 70045 OG M1 M8 GNG G4 GOG G2 mature COPI G1 [cytoplasm] => KLMA_70045_mature [endoplasmic reticulum]

12734. KLMA_70050 Signal peptidase (KLMA_70050_co_translation_TC_sec_SPC_complex)
   H2O [cytoplasm] + KLMA 70050 translocate 3 [cytoplasm] => KLMA_70050 [endoplasmic reticulum] + KLMA_70050_sp [endoplasmic reticulum]

12735. KLMA_70050_ERNG_NG_OSTC_complex ER N-glycosylation (KLMA_70050_ERNG_NG_sec_OSTC_complex)
   Glucose(3)Mannose(9)GlucoseNAc(2)-PP-dolichol [endoplasmic reticulum] + KLMA_70050 [endoplasmic reticulum] => dolichyl phosphate[endoplasmic reticulum] + KLMA_70050_G3M9 [endoplasmic reticulum]

12736. KLMA_70050_export sp to cytosol (KLMA_70050_export_sp_to_c)
   KLMA_70050_sp [endoplasmic reticulum] => KLMA 70050 sp [cytoplasm]

12737. KLMA_70050_M9_Survaliancecplx formation of misfoled protein_Yos9p_Hrd1p_Hrd3p (KLMA_70050_ERADL_sec_Sbh1p_Sss1p_Ssh1p_Cdc48p_Ubx2p_Ufd1p_Npl4p_complex)
   8 Ubiquitin for Transfer [cytoplasm] + KLMA_70050_M9_misf_G5 [endoplasmic reticulum] => 8 Ubiquitin [cytoplasm] + KLMA 70050 M9 misf G6 [cytoplasm]

12738. KLMA 70050 M9 ERAD sec Dsk2p Rad23p Png1p Uba1p complex (KLMA_70050_ERAD7A_sec_Dsk2p_Rad23p_Png1p_Uba1p_complex)
   KLMA 70050 M9 misf G6 [cytoplasm] => 2 N-acetyl-alpha-D-glucosamine 1-phosphate [cytoplasm] + 7 D-mannose [endoplasmic reticulum] + KLMA 70050 misfolding [cytoplasm]

12739. KLMA 70050 M8 GNG G4 mature LDSV Arf1p Sec3p Sec5p Sec6p Sec8p Sec10p Sec15p Exo70p Exo84p Sec4p Chc1p Clc1p (KLMA_70050_LDSV_sec_Arf1p_Sec3p_Sec5p_Sec6p_Sec8p_Sec10p_Sec15p_Exo70p_Exo84p_Sec4p_Chc1p_Clc1p_complex)
   H2O [cytoplasm] + GTP [cytoplasm] + KLMA 70050 M8 GNG G4 mature[Golgi] [Golgi] => H+ [cytoplasm] + phosphate [cytoplasm] + GDP [cytoplasm] + KLMA_70050_folding [cell envelope]

12740. r_1321_13_fwd_complex_formation
   KLMA_70050_folding [cell envelope] => r 1321 13 fwd complex [cytoplasm]

12741. r_1321_13_rvs_complex_formation
   KLMA_70050_folding [cell envelope] => r 1321 13 rvs complex [cytoplasm]

12742. r_1323_13_fwd_complex_formation
   KLMA_70050_folding [cell envelope] => r 1323 13 fwd complex [cytoplasm]

12743. r_1323_13_rvs_complex_formation
   KLMA_70050_folding [cell envelope] => r 1323 13 rvs complex [cytoplasm]

12744. r_1324_13_fwd_complex_formation
   KLMA_70050_folding [cell envelope] => r 1324 13 fwd complex [cytoplasm]

12745. r_1324_13_rvs_complex_formation
   KLMA_70050_folding [cell envelope] => r 1324 13 rvs complex [cytoplasm]

12746. r_1331_13_fwd_complex_formation
   KLMA_70050_folding [cell envelope] => r 1331 13 fwd complex [cytoplasm]

12747. r_1331_13_rvs_complex_formation
   KLMA_70050_folding [cell envelope] => r 1331 13 rvs complex [cytoplasm]

12748. r_1334_13_fwd_complex_formation
   KLMA_70050_folding [cell envelope] => r 1334 13 fwd complex [cytoplasm]

12749. r_1334_13_rvs_complex_formation
   KLMA_70050_folding [cell envelope] => r 1334 13 rvs complex [cytoplasm]

12750. r_1335_13_fwd_complex_formation
   KLMA_70050_folding [cell envelope] => r 1335 13 fwd complex [cytoplasm]

12751. r_1335_13_rvs_complex_formation
   KLMA_70050_folding [cell envelope] => r 1335 13 rvs complex [cytoplasm]

12752. r_1336_13_fwd_complex_formation
   KLMA_70050_folding [cell envelope] => r 1336 13 fwd complex [cytoplasm]

12753. r_1336_13_rvs_complex_formation
   KLMA_70050_folding [cell envelope] => r 1336 13 rvs complex [cytoplasm]

12754. r_1337_13_fwd_complex_formation
   KLMA_70050_folding [cell envelope] => r 1337 13 fwd complex [cytoplasm]

12755. r_1337_13_rvs_complex_formation
   KLMA_70050_folding [cell envelope] => r 1337 13 rvs complex [cytoplasm]

12756. r_1338_13_fwd_complex_formation
   KLMA_70050_folding [cell envelope] => r 1338 13 fwd complex [cytoplasm]

12757. r_1338_13_rvs_complex_formation
   KLMA_70050_folding [cell envelope] => r 1338 13 rvs complex [cytoplasm]

12758. r_1339_13_fwd_complex_formation
   KLMA_70050_folding [cell envelope] => r 1339 13 fwd complex [cytoplasm]

12759. r_1339_13_rvs_complex_formation
   KLMA_70050_folding [cell envelope] => r 1339 13 rvs complex [cytoplasm]

12760. r_1343_13_fwd_complex_formation
   KLMA_70050_folding [cell envelope] => r 1343 13 fwd complex [cytoplasm]

12761. r_1343_13_rvs_complex_formation
   KLMA_70050_folding [cell envelope] => r 1343 13 rvs complex [cytoplasm]

12762. r_1344_13_fwd_complex_formation
   KLMA_70050_folding [cell envelope] => r 1344 13 fwd complex [cytoplasm]

12763. r_1344_13_rvs_complex_formation
   KLMA_70050_folding [cell envelope] => r 1344 13 rvs complex [cytoplasm]

12764. r_1350_13_fwd_complex_formation
   KLMA_70050_folding [cell envelope] => r 1350 13 fwd complex [cytoplasm]

12765. r_1350_13_rvs_complex_formation
   KLMA_70050_folding [cell envelope] => r 1350 13 rvs complex [cytoplasm]

12766. r_1355_13_fwd_complex_formation
   KLMA_70050_folding [cell envelope] => r 1355 13 fwd complex [cytoplasm]

12767. r_1355_13_rvs_complex_formation
   KLMA_70050_folding [cell envelope] => r 1355 13 rvs complex [cytoplasm]

12768. r_1382_14_fwd_complex_formation
   KLMA_70050_folding [cell envelope] => r 1382 14 fwd complex [cytoplasm]

12769. r_1382_14_rvs_complex_formation
   KLMA_70050_folding [cell envelope] => r 1382 14 rvs complex [cytoplasm]

12770. r_1390_13_fwd_complex_formation
   KLMA_70050_folding [cell envelope] => r 1390 13 fwd complex [cytoplasm]

12771. r_1390_13_rvs_complex_formation
   KLMA_70050_folding [cell envelope] => r 1390 13 rvs complex [cytoplasm]

12772. r_1398_13_fwd_complex_formation
   KLMA_70050_folding [cell envelope] => r 1398 13 fwd complex [cytoplasm]

12773. r_1398_13_rvs_complex_formation
   KLMA_70050_folding [cell envelope] => r 1398 13 rvs complex [cytoplasm]

12774. r_1562_13_fwd_complex_formation
   KLMA_70050_folding [cell envelope] => r 1562 13 fwd complex [cytoplasm]

12775. r_1562_13_rvs_complex_formation
   KLMA_70050_folding [cell envelope] => r 1562 13 rvs complex [cytoplasm]

12776. r_1568_13_fwd_complex_formation
   KLMA_70050_folding [cell envelope] => r 1568 13 fwd complex [cytoplasm]

12777. r_1568_13_rvs_complex_formation
   KLMA_70050_folding [cell envelope] => r 1568 13 rvs complex [cytoplasm]

12778. r_1569_13_fwd_complex_formation
   KLMA_70050_folding [cell envelope] => r 1569 13 fwd complex [cytoplasm]

12779. r_1569_13_rvs_complex_formation
   KLMA_70050_folding [cell envelope] => r 1569 13 rvs complex [cytoplasm]

12780. r_1585_13_fwd_complex_formation
   KLMA_70050_folding [cell envelope] => r 1585 13 fwd complex [cytoplasm]

12781. r_1585_13_rvs_complex_formation
   KLMA_70050_folding [cell envelope] => r 1585 13 rvs complex [cytoplasm]

12782. r_1586_13_fwd_complex_formation
   KLMA_70050_folding [cell envelope] => r 1586 13 fwd complex [cytoplasm]

12783. r_1586_13_rvs_complex_formation
   KLMA_70050_folding [cell envelope] => r 1586 13 rvs complex [cytoplasm]

12784. r_1588_13_fwd_complex_formation
   KLMA_70050_folding [cell envelope] => r 1588 13 fwd complex [cytoplasm]

12785. r_1588_13_rvs_complex_formation
   KLMA_70050_folding [cell envelope] => r 1588 13 rvs complex [cytoplasm]

12786. r_1589_13_fwd_complex_formation
   KLMA_70050_folding [cell envelope] => r 1589 13 fwd complex [cytoplasm]

12787. r_1589_13_rvs_complex_formation
   KLMA_70050_folding [cell envelope] => r 1589 13 rvs complex [cytoplasm]

12788. r_1590_13_fwd_complex_formation
   KLMA_70050_folding [cell envelope] => r 1590 13 fwd complex [cytoplasm]

12789. r_1590_13_rvs_complex_formation
   KLMA_70050_folding [cell envelope] => r 1590 13 rvs complex [cytoplasm]

12790. Importing KLMA_70077 into m (KLMA_70077_importing_m)
   KLMA 70077 peptide [cytoplasm] => KLMA 70077 peptide [mitochondrion]

12791. export KLMA_70077 subunit from m (KLMA_70077_subunit_export_m)
   KLMA 70077 subunit [mitochondrion] => KLMA 70077 subunit [cytoplasm]

12792. KLMA_70083_Post_translation_PSTA_sec_BIP_NEFS_complex
   16 ATP [cytoplasm] + 16 H2O [cytoplasm] + KLMA 70083 translocate 3 [cytoplasm] => 16 H+ [cytoplasm] + 16 ADP [cytoplasm] + 16 phosphate [cytoplasm] + KLMA_70083 [endoplasmic reticulum]

12793. KLMA_70083_Survaliancecplx formation of misfoled protein_Yos9p_Hrd1p_Hrd3p (KLMA_70083_ERADL_sec_Sbh1p_Sss1p_Ssh1p_Cdc48p_Ubx2p_Ufd1p_Npl4p_complex)
   8 Ubiquitin for Transfer [cytoplasm] + KLMA_70083_misf_G5 [endoplasmic reticulum] => 8 Ubiquitin [cytoplasm] + KLMA 70083 misf G6 [cytoplasm]

12794. KLMA 70083 mature LDSV Arf1p Sec3p Sec5p Sec6p Sec8p Sec10p Sec15p Exo70p Exo84p Sec4p Chc1p Clc1p (KLMA_70083_LDSV_sec_Arf1p_Sec3p_Sec5p_Sec6p_Sec8p_Sec10p_Sec15p_Exo70p_Exo84p_Sec4p_Chc1p_Clc1p_complex)
   H2O [cytoplasm] + GTP [cytoplasm] + KLMA 70083 mature[Golgi] [Golgi] => H+ [cytoplasm] + phosphate [cytoplasm] + GDP [cytoplasm] + KLMA_70083_folding [cell envelope]

12795. r_1394_4_fwd_complex_formation
   KLMA_70083_folding [cell envelope] => r 1394 4 fwd complex [cytoplasm]

12796. r_1394_4_rvs_complex_formation
   KLMA_70083_folding [cell envelope] => r 1394 4 rvs complex [cytoplasm]

12797. r_1396_1_complex_formation
   KLMA_70083_folding [cell envelope] => r 1396 1 complex [cytoplasm]

12798. r_1404_1_complex_formation
   KLMA_70083_folding [cell envelope] => r 1404 1 complex [cytoplasm]

12799. KLMA_70086 Signal peptidase (KLMA_70086_co_translation_TC_sec_SPC_complex)
   H2O [cytoplasm] + KLMA 70086 translocate 3 [cytoplasm] => KLMA_70086 [endoplasmic reticulum] + KLMA_70086_sp [endoplasmic reticulum]

12800. KLMA_70086_ERNG_NG_OSTC_complex ER N-glycosylation (KLMA_70086_ERNG_NG_sec_OSTC_complex)
   5 Glucose(3)Mannose(9)GlucoseNAc(2)-PP-dolichol [endoplasmic reticulum] + KLMA_70086 [endoplasmic reticulum] => 5 dolichyl phosphate[endoplasmic reticulum] + KLMA_70086_G3M9 [endoplasmic reticulum]

12801. KLMA_70086_export sp to cytosol (KLMA_70086_export_sp_to_c)
   KLMA_70086_sp [endoplasmic reticulum] => KLMA 70086 sp [cytoplasm]

12802. KLMA_70086_M9_Survaliancecplx formation of misfoled protein_Yos9p_Hrd1p_Hrd3p (KLMA_70086_ERADL_sec_Sbh1p_Sss1p_Ssh1p_Cdc48p_Ubx2p_Ufd1p_Npl4p_complex)
   8 Ubiquitin for Transfer [cytoplasm] + KLMA_70086_M9_misf_G5 [endoplasmic reticulum] => 8 Ubiquitin [cytoplasm] + KLMA 70086 M9 misf G6 [cytoplasm]

12803. KLMA 70086 M9 ERAD sec Dsk2p Rad23p Png1p Uba1p complex (KLMA_70086_ERAD7A_sec_Dsk2p_Rad23p_Png1p_Uba1p_complex)
   KLMA 70086 M9 misf G6 [cytoplasm] => 10 N-acetyl-alpha-D-glucosamine 1-phosphate [cytoplasm] + 35 D-mannose [endoplasmic reticulum] + KLMA 70086 misfolding [cytoplasm]

12804. KLMA 70086 M8 GNG G4 mature transportFromGolgiToOthercompartment (KLMA_70086_transportFromGolgiToOthercompartment)
   KLMA 70086 M8 GNG G4 mature[Golgi] [Golgi] => KLMA 70086 folding [cytoplasm]

12805. KLMA_70104 Signal peptidase (KLMA_70104_co_translation_TC_sec_SPC_complex)
   H2O [cytoplasm] + KLMA 70104 translocate 3 [cytoplasm] => KLMA_70104 [endoplasmic reticulum] + KLMA_70104_sp [endoplasmic reticulum]

12806. KLMA_70104_ERNG_NG_OSTC_complex ER N-glycosylation (KLMA_70104_ERNG_NG_sec_OSTC_complex)
   6 Glucose(3)Mannose(9)GlucoseNAc(2)-PP-dolichol [endoplasmic reticulum] + KLMA_70104 [endoplasmic reticulum] => 6 dolichyl phosphate[endoplasmic reticulum] + KLMA_70104_G3M9 [endoplasmic reticulum]

12807. KLMA_70104_export sp to cytosol (KLMA_70104_export_sp_to_c)
   KLMA_70104_sp [endoplasmic reticulum] => KLMA 70104 sp [cytoplasm]

12808. KLMA_70104_M9_Survaliancecplx formation of misfoled protein_Yos9p_Hrd1p_Hrd3p (KLMA_70104_ERADL_sec_Sbh1p_Sss1p_Ssh1p_Cdc48p_Ubx2p_Ufd1p_Npl4p_complex)
   8 Ubiquitin for Transfer [cytoplasm] + KLMA_70104_M9_misf_G5 [endoplasmic reticulum] => 8 Ubiquitin [cytoplasm] + KLMA 70104 M9 misf G6 [cytoplasm]

12809. KLMA 70104 M9 ERAD sec Dsk2p Rad23p Png1p Uba1p complex (KLMA_70104_ERAD7A_sec_Dsk2p_Rad23p_Png1p_Uba1p_complex)
   KLMA 70104 M9 misf G6 [cytoplasm] => 12 N-acetyl-alpha-D-glucosamine 1-phosphate [cytoplasm] + 42 D-mannose [endoplasmic reticulum] + KLMA 70104 misfolding [cytoplasm]

12810. KLMA 70104 M8 GNG G4 mature LDSV Arf1p Sec3p Sec5p Sec6p Sec8p Sec10p Sec15p Exo70p Exo84p Sec4p Chc1p Clc1p (KLMA_70104_LDSV_sec_Arf1p_Sec3p_Sec5p_Sec6p_Sec8p_Sec10p_Sec15p_Exo70p_Exo84p_Sec4p_Chc1p_Clc1p_complex)
   H2O [cytoplasm] + GTP [cytoplasm] + KLMA 70104 M8 GNG G4 mature[Golgi] [Golgi] => H+ [cytoplasm] + phosphate [cytoplasm] + GDP [cytoplasm] + KLMA_70104_folding [cell envelope]

12811. r_1176_1_fwd_complex_formation
   KLMA_70104_folding [cell envelope] => r 1176 1 fwd complex [cytoplasm]

12812. r_1176_1_rvs_complex_formation
   KLMA_70104_folding [cell envelope] => r 1176 1 rvs complex [cytoplasm]

12813. KLMA_70145_Post_translation_PSTA_sec_BIP_NEFS_complex
   17 ATP [cytoplasm] + 17 H2O [cytoplasm] + KLMA 70145 translocate 3 [cytoplasm] => 17 H+ [cytoplasm] + 17 ADP [cytoplasm] + 17 phosphate [cytoplasm] + KLMA_70145 [endoplasmic reticulum]

12814. KLMA_70145_Survaliancecplx formation of misfoled protein_Yos9p_Hrd1p_Hrd3p (KLMA_70145_ERADL_sec_Sbh1p_Sss1p_Ssh1p_Cdc48p_Ubx2p_Ufd1p_Npl4p_complex)
   8 Ubiquitin for Transfer [cytoplasm] + KLMA_70145_misf_G5 [endoplasmic reticulum] => 8 Ubiquitin [cytoplasm] + KLMA 70145 misf G6 [cytoplasm]

12815. KLMA 70145 mature LDSV Arf1p Sec3p Sec5p Sec6p Sec8p Sec10p Sec15p Exo70p Exo84p Sec4p Chc1p Clc1p (KLMA_70145_LDSV_sec_Arf1p_Sec3p_Sec5p_Sec6p_Sec8p_Sec10p_Sec15p_Exo70p_Exo84p_Sec4p_Chc1p_Clc1p_complex)
   H2O [cytoplasm] + GTP [cytoplasm] + KLMA 70145 mature[Golgi] [Golgi] => H+ [cytoplasm] + phosphate [cytoplasm] + GDP [cytoplasm] + KLMA_70145_folding [cell envelope]

12816. r_1321_24_fwd_complex_formation
   KLMA_70145_folding [cell envelope] => r 1321 24 fwd complex [cytoplasm]

12817. r_1321_24_rvs_complex_formation
   KLMA_70145_folding [cell envelope] => r 1321 24 rvs complex [cytoplasm]

12818. r_1323_24_fwd_complex_formation
   KLMA_70145_folding [cell envelope] => r 1323 24 fwd complex [cytoplasm]

12819. r_1323_24_rvs_complex_formation
   KLMA_70145_folding [cell envelope] => r 1323 24 rvs complex [cytoplasm]

12820. r_1324_24_fwd_complex_formation
   KLMA_70145_folding [cell envelope] => r 1324 24 fwd complex [cytoplasm]

12821. r_1324_24_rvs_complex_formation
   KLMA_70145_folding [cell envelope] => r 1324 24 rvs complex [cytoplasm]

12822. r_1331_24_fwd_complex_formation
   KLMA_70145_folding [cell envelope] => r 1331 24 fwd complex [cytoplasm]

12823. r_1331_24_rvs_complex_formation
   KLMA_70145_folding [cell envelope] => r 1331 24 rvs complex [cytoplasm]

12824. r_1334_24_fwd_complex_formation
   KLMA_70145_folding [cell envelope] => r 1334 24 fwd complex [cytoplasm]

12825. r_1334_24_rvs_complex_formation
   KLMA_70145_folding [cell envelope] => r 1334 24 rvs complex [cytoplasm]

12826. r_1335_24_fwd_complex_formation
   KLMA_70145_folding [cell envelope] => r 1335 24 fwd complex [cytoplasm]

12827. r_1335_24_rvs_complex_formation
   KLMA_70145_folding [cell envelope] => r 1335 24 rvs complex [cytoplasm]

12828. r_1336_24_fwd_complex_formation
   KLMA_70145_folding [cell envelope] => r 1336 24 fwd complex [cytoplasm]

12829. r_1336_24_rvs_complex_formation
   KLMA_70145_folding [cell envelope] => r 1336 24 rvs complex [cytoplasm]

12830. r_1337_24_fwd_complex_formation
   KLMA_70145_folding [cell envelope] => r 1337 24 fwd complex [cytoplasm]

12831. r_1337_24_rvs_complex_formation
   KLMA_70145_folding [cell envelope] => r 1337 24 rvs complex [cytoplasm]

12832. r_1338_24_fwd_complex_formation
   KLMA_70145_folding [cell envelope] => r 1338 24 fwd complex [cytoplasm]

12833. r_1338_24_rvs_complex_formation
   KLMA_70145_folding [cell envelope] => r 1338 24 rvs complex [cytoplasm]

12834. r_1339_24_fwd_complex_formation
   KLMA_70145_folding [cell envelope] => r 1339 24 fwd complex [cytoplasm]

12835. r_1339_24_rvs_complex_formation
   KLMA_70145_folding [cell envelope] => r 1339 24 rvs complex [cytoplasm]

12836. r_1343_24_fwd_complex_formation
   KLMA_70145_folding [cell envelope] => r 1343 24 fwd complex [cytoplasm]

12837. r_1343_24_rvs_complex_formation
   KLMA_70145_folding [cell envelope] => r 1343 24 rvs complex [cytoplasm]

12838. r_1344_24_fwd_complex_formation
   KLMA_70145_folding [cell envelope] => r 1344 24 fwd complex [cytoplasm]

12839. r_1344_24_rvs_complex_formation
   KLMA_70145_folding [cell envelope] => r 1344 24 rvs complex [cytoplasm]

12840. r_1350_24_fwd_complex_formation
   KLMA_70145_folding [cell envelope] => r 1350 24 fwd complex [cytoplasm]

12841. r_1350_24_rvs_complex_formation
   KLMA_70145_folding [cell envelope] => r 1350 24 rvs complex [cytoplasm]

12842. r_1355_24_fwd_complex_formation
   KLMA_70145_folding [cell envelope] => r 1355 24 fwd complex [cytoplasm]

12843. r_1355_24_rvs_complex_formation
   KLMA_70145_folding [cell envelope] => r 1355 24 rvs complex [cytoplasm]

12844. r_1380_22_fwd_complex_formation
   KLMA_70145_folding [cell envelope] => r 1380 22 fwd complex [cytoplasm]

12845. r_1380_22_rvs_complex_formation
   KLMA_70145_folding [cell envelope] => r 1380 22 rvs complex [cytoplasm]

12846. r_1381_22_fwd_complex_formation
   KLMA_70145_folding [cell envelope] => r 1381 22 fwd complex [cytoplasm]

12847. r_1381_22_rvs_complex_formation
   KLMA_70145_folding [cell envelope] => r 1381 22 rvs complex [cytoplasm]

12848. r_1382_25_fwd_complex_formation
   KLMA_70145_folding [cell envelope] => r 1382 25 fwd complex [cytoplasm]

12849. r_1382_25_rvs_complex_formation
   KLMA_70145_folding [cell envelope] => r 1382 25 rvs complex [cytoplasm]

12850. r_1383_9_fwd_complex_formation
   KLMA_70145_folding [cell envelope] => r 1383 9 fwd complex [cytoplasm]

12851. r_1383_9_rvs_complex_formation
   KLMA_70145_folding [cell envelope] => r 1383 9 rvs complex [cytoplasm]

12852. r_1390_24_fwd_complex_formation
   KLMA_70145_folding [cell envelope] => r 1390 24 fwd complex [cytoplasm]

12853. r_1390_24_rvs_complex_formation
   KLMA_70145_folding [cell envelope] => r 1390 24 rvs complex [cytoplasm]

12854. r_1398_24_fwd_complex_formation
   KLMA_70145_folding [cell envelope] => r 1398 24 fwd complex [cytoplasm]

12855. r_1398_24_rvs_complex_formation
   KLMA_70145_folding [cell envelope] => r 1398 24 rvs complex [cytoplasm]

12856. r_1426_16_fwd_complex_formation
   KLMA_70145_folding [cell envelope] => r 1426 16 fwd complex [cytoplasm]

12857. r_1426_16_rvs_complex_formation
   KLMA_70145_folding [cell envelope] => r 1426 16 rvs complex [cytoplasm]

12858. r_1434_16_fwd_complex_formation
   KLMA_70145_folding [cell envelope] => r 1434 16 fwd complex [cytoplasm]

12859. r_1434_16_rvs_complex_formation
   KLMA_70145_folding [cell envelope] => r 1434 16 rvs complex [cytoplasm]

12860. r_1562_26_fwd_complex_formation
   KLMA_70145_folding [cell envelope] => r 1562 26 fwd complex [cytoplasm]

12861. r_1562_26_rvs_complex_formation
   KLMA_70145_folding [cell envelope] => r 1562 26 rvs complex [cytoplasm]

12862. r_1568_26_fwd_complex_formation
   KLMA_70145_folding [cell envelope] => r 1568 26 fwd complex [cytoplasm]

12863. r_1568_26_rvs_complex_formation
   KLMA_70145_folding [cell envelope] => r 1568 26 rvs complex [cytoplasm]

12864. r_1569_26_fwd_complex_formation
   KLMA_70145_folding [cell envelope] => r 1569 26 fwd complex [cytoplasm]

12865. r_1569_26_rvs_complex_formation
   KLMA_70145_folding [cell envelope] => r 1569 26 rvs complex [cytoplasm]

12866. KLMA_70152 Signal peptidase (KLMA_70152_co_translation_TC_sec_SPC_complex)
   H2O [cytoplasm] + KLMA 70152 translocate 3 [cytoplasm] => KLMA_70152 [endoplasmic reticulum] + KLMA_70152_sp [endoplasmic reticulum]

12867. KLMA_70152_OG_EROG_Pmt2p_Pmt5p_Pmt1p_Pmt6p_Pmt4p_Pmt3p_complex ER O-glycosylation (KLMA_70152_OG_EROG_sec_Pmt2p_Pmt5p_Pmt1p_Pmt6p_Pmt4p_Pmt3p_complex)
   dolichyl D-mannosyl phosphate [endoplasmic reticulum] + KLMA_70152 [endoplasmic reticulum] => dolichyl phosphate[endoplasmic reticulum] + KLMA_70152_OG_M1 [endoplasmic reticulum]

12868. KLMA_70152_OG_M1_ERNG_NG_OSTC_complex ER N-glycosylation (KLMA_70152_ERNG_NG_sec_OSTC_complex)
   Glucose(3)Mannose(9)GlucoseNAc(2)-PP-dolichol [endoplasmic reticulum] + KLMA_70152_OG_M1 [endoplasmic reticulum] => dolichyl phosphate[endoplasmic reticulum] + KLMA_70152_OG_M1_G3M9 [endoplasmic reticulum]

12869. KLMA_70152_export sp to cytosol (KLMA_70152_export_sp_to_c)
   KLMA_70152_sp [endoplasmic reticulum] => KLMA 70152 sp [cytoplasm]

12870. KLMA_70152_OG_M1_M9_Survaliancecplx formation of misfoled protein_Yos9p_Hrd1p_Hrd3p (KLMA_70152_ERADL_sec_Sbh1p_Sss1p_Ssh1p_Cdc48p_Ubx2p_Ufd1p_Npl4p_complex)
   8 Ubiquitin for Transfer [cytoplasm] + KLMA_70152_OG_M1_M9_misf_G5 [endoplasmic reticulum] => 8 Ubiquitin [cytoplasm] + KLMA 70152 OG M1 M9 misf G6 [cytoplasm]

12871. KLMA 70152 OG M1 M9 ERAD sec Dsk2p Rad23p Png1p Uba1p complex (KLMA_70152_ERAD7A_sec_Dsk2p_Rad23p_Png1p_Uba1p_complex)
   KLMA 70152 OG M1 M9 misf G6 [cytoplasm] => 2 N-acetyl-alpha-D-glucosamine 1-phosphate [cytoplasm] + 8 D-mannose [endoplasmic reticulum] + KLMA 70152 misfolding [cytoplasm]

12872. KLMA_70152_OG_M1_M8_GNG_G4_GOG_G2_mature_Direct vacuol transit pathway_Apl6p_Aps3p_Apm3p_Apl5p_Vam3p_Clc1p_Chc1p_Arf1p_Swa2p_Vps1p (KLMA_70152_ALPtransport_sec_Apl6p_Aps3p_Apm3p_Apl5p_Vam3p_Clc1p_Chc1p_Arf1p_Swa2p_Vps1p_complex)
   4 H2O [cytoplasm] + 4 GTP [cytoplasm] + KLMA 70152 OG M1 M8 GNG G4 GOG G2 mature[Golgi] [Golgi] => 4 H+ [cytoplasm] + 4 phosphate [cytoplasm] + 4 GDP [cytoplasm] + KLMA_70152_folding [vacuolar membrane]

12873. r_1318_6_complex_formation
   KLMA_70152_folding [vacuolar membrane] => r 1318 6 complex [cytoplasm]

12874. r_1319_6_fwd_complex_formation
   KLMA_70152_folding [vacuolar membrane] => r 1319 6 fwd complex [cytoplasm]

12875. r_1319_6_rvs_complex_formation
   KLMA_70152_folding [vacuolar membrane] => r 1319 6 rvs complex [cytoplasm]

12876. r_1327_6_complex_formation
   KLMA_70152_folding [vacuolar membrane] => r 1327 6 complex [cytoplasm]

12877. r_1330_6_complex_formation
   KLMA_70152_folding [vacuolar membrane] => r 1330 6 complex [cytoplasm]

12878. r_1342_6_complex_formation
   KLMA_70152_folding [vacuolar membrane] => r 1342 6 complex [cytoplasm]

12879. r_1354_6_complex_formation
   KLMA_70152_folding [vacuolar membrane] => r 1354 6 complex [cytoplasm]

12880. r_1356_4_complex_formation
   KLMA_70152_folding [vacuolar membrane] => r 1356 4 complex [cytoplasm]

12881. r_1357_7_complex_formation
   KLMA_70152_folding [vacuolar membrane] => r 1357 7 complex [cytoplasm]

12882. r_1358_2_complex_formation
   KLMA_70152_folding [vacuolar membrane] => r 1358 2 complex [cytoplasm]

12883. r_1361_6_complex_formation
   KLMA_70152_folding [vacuolar membrane] => r 1361 6 complex [cytoplasm]

12884. r_1362_4_complex_formation
   KLMA_70152_folding [vacuolar membrane] => r 1362 4 complex [cytoplasm]

12885. r_1363_7_complex_formation
   KLMA_70152_folding [vacuolar membrane] => r 1363 7 complex [cytoplasm]

12886. r_1364_6_complex_formation
   KLMA_70152_folding [vacuolar membrane] => r 1364 6 complex [cytoplasm]

12887. r_1365_6_complex_formation
   KLMA_70152_folding [vacuolar membrane] => r 1365 6 complex [cytoplasm]

12888. r_1367_7_complex_formation
   KLMA_70152_folding [vacuolar membrane] => r 1367 7 complex [cytoplasm]

12889. r_1368_4_complex_formation
   KLMA_70152_folding [vacuolar membrane] => r 1368 4 complex [cytoplasm]

12890. r_1369_6_complex_formation
   KLMA_70152_folding [vacuolar membrane] => r 1369 6 complex [cytoplasm]

12891. r_1371_6_complex_formation
   KLMA_70152_folding [vacuolar membrane] => r 1371 6 complex [cytoplasm]

12892. r_1373_6_complex_formation
   KLMA_70152_folding [vacuolar membrane] => r 1373 6 complex [cytoplasm]

12893. r_1374_6_complex_formation
   KLMA_70152_folding [vacuolar membrane] => r 1374 6 complex [cytoplasm]

12894. r_1375_6_complex_formation
   KLMA_70152_folding [vacuolar membrane] => r 1375 6 complex [cytoplasm]

12895. r_1376_6_complex_formation
   KLMA_70152_folding [vacuolar membrane] => r 1376 6 complex [cytoplasm]

12896. r_1377_7_complex_formation
   KLMA_70152_folding [vacuolar membrane] => r 1377 7 complex [cytoplasm]

12897. r_1378_7_complex_formation
   KLMA_70152_folding [vacuolar membrane] => r 1378 7 complex [cytoplasm]

12898. r_1379_6_complex_formation
   KLMA_70152_folding [vacuolar membrane] => r 1379 6 complex [cytoplasm]

12899. r_1401_6_complex_formation
   KLMA_70152_folding [vacuolar membrane] => r 1401 6 complex [cytoplasm]

12900. r_1402_6_complex_formation
   KLMA_70152_folding [vacuolar membrane] => r 1402 6 complex [cytoplasm]

12901. r_1403_6_complex_formation
   KLMA_70152_folding [vacuolar membrane] => r 1403 6 complex [cytoplasm]

12902. r_1559_6_complex_formation
   KLMA_70152_folding [vacuolar membrane] => r 1559 6 complex [cytoplasm]

12903. r_1560_6_complex_formation
   KLMA_70152_folding [vacuolar membrane] => r 1560 6 complex [cytoplasm]

12904. Importing KLMA_70175 into m (KLMA_70175_importing_m)
   KLMA 70175 peptide [cytoplasm] => KLMA 70175 peptide [mitochondrion]

12905. export KLMA_70175 subunit from m (KLMA_70175_subunit_export_m)
   KLMA 70175 subunit [mitochondrion] => KLMA 70175 subunit [cytoplasm]

12906. Importing KLMA_70184 into m (KLMA_70184_importing_m)
   KLMA 70184 peptide [cytoplasm] => KLMA 70184 peptide [mitochondrion]

12907. export KLMA_70184 subunit from m (KLMA_70184_subunit_export_m)
   KLMA 70184 subunit [mitochondrion] => KLMA 70184 subunit [cytoplasm]